One subsystem of Path2Models BMID000000140467, a genome-scale metabolic model of Marinomonas mediterranea (strain ATCC 700492 / JCM 21426 / NBRC 103028 / MMB-1): 9 reactions and 8 genes.
The model assigns no subsystems; reactions are grouped by the KEGG pathway of their KEGG reaction, so a group may be only a fragment of its pathway. Arrows are two-way because the pipeline did not curate directions.

1. acetaldehyde:NAD+ oxidoreductase (CoA-acetylating), EC 1.2.1.10
   H(+) + NADH(2-) + acetyl-CoA(4-) ⇌ CoA + acetaldehyde + NAD(+)  (intracellular)
   Genes: MetaCyc_GCPW_965_MONOMER or MetaCyc_GCPW_1352_MONOMER or MetaCyc_GCPW_2258_MONOMER or MetaCyc_GCPW_3888_MONOMER

2. biphenyl,NADH2:oxygen oxidoreductase (2,3-hydroxylating), EC 1.14.12.18
   H(+) + NADH(2-) + biphenyl + dioxygen ⇌ (1S,2R)-3-phenylcyclohexa-3,5-diene-1,2-diol + NAD(+)  (intracellular)
   Genes: Marme_2406 or MetaCyc_GCPW_2463_MONOMER

3. biphenyl,NADH:oxygen oxidoreductase (2,3-hydroxylating), EC 1.14.12.18
   H(+) + biphenyl + dioxygen + NADPH ⇌ (1S,2R)-3-phenylcyclohexa-3,5-diene-1,2-diol + NADP(+)  (intracellular)
   Genes: Marme_2406

4. cis-3-phenylcyclohexa-3,5-diene-1,2-diol:NAD+ oxidoreductase, EC 1.3.1.56
   H(+) + NADH(2-) + biphenyl-2,3-diol ⇌ (1S,2R)-3-phenylcyclohexa-3,5-diene-1,2-diol + NAD(+)  (intracellular)

5. biphenyl,NADH:oxygen oxidoreductase (2,3-hydroxylating), EC 1.14.12.18
   H(+) + NADH(2-) + dioxygen + 4-chlorobiphenyl ⇌ (1S,2R)-3-(4-chlorophenyl)cyclohexa-3,5-diene-1,2-diol + NAD(+)  (intracellular)
   Genes: Marme_2406

6. R05262, EC 1.14.12.18
   H(+) + dioxygen + NADPH + 4-chlorobiphenyl ⇌ NADP(+) + (1S,2R)-3-(4-chlorophenyl)cyclohexa-3,5-diene-1,2-diol  (intracellular)
   Genes: Marme_2406

7. salicylate,NADH:oxygen oxidoreductase (1-hydroxylating, decarboxylating), EC 1.14.13.1
   2 H(+) + NADH(2-) + salicylate + dioxygen ⇌ CO(2) + catechol + H2O + NAD(+)  (intracellular)
   Genes: Marme_0931 or MetaCyc_GCPW_957_MONOMER

8. 4-Oxalocrotonate carboxy-lyase, EC 4.1.1.77
   H(+) + (3E)-2-oxohex-3-enedioate ⇌ CO(2) + 2-Hydroxy-2,4-pentadienoate  (intracellular)

9. Biphenyl-2,3-diol:oxygen 1,2-oxidoreductase (decyclizing), EC 1.13.11.39
   H(+) + 2,6-Dioxo-6-phenylhexa-3-enoate ⇌ biphenyl-2,3-diol + dioxygen  (intracellular)

Genes: Marme_2406, MetaCyc_GCPW_2463_MONOMER, Marme_0931, MetaCyc_GCPW_957_MONOMER, MetaCyc_GCPW_965_MONOMER, MetaCyc_GCPW_1352_MONOMER, MetaCyc_GCPW_2258_MONOMER, MetaCyc_GCPW_3888_MONOMER

Subsystem: Dioxin degradation